De Novo Triacylglycerol Biosynthesis TG(22:0/17:0/a-21:0) (SMP0036126, PW037028)

Organism: Homo sapiens
Category: Metabolic

Description
A triglyceride (TG, triacylglycerol, TAG, or triacylglyceride) is an ester derived from glycerol and three fatty acids. Triglycerides are the main constituents of body fat in humans and other animals, as well as vegetable fat. They are also present in the blood to enable the bidirectional transference of adipose fat and blood glucose from the liver, and are a major component of human skin oils. (Wikipedia) De novo biosynthesis of triglycerides is also known as the phosphatidic acid pathway, and it is mainly associated with the liver and adipose tissue. All membrane-localized enzymes are coloured dark green in the image. First, dihydroxyacetone phosphate (or glycerone phosphate) from glycolysis is used by the cytosolic enzyme glycerol-3-phosphate dehydrogenase [NAD(+)] to synthesize sn-glycerol 3-phosphate. Second, the mitochondrial outer membrane enzyme glycerol-3-phosphate acyltransferase esterifies an acyl-group to the sn-1 position of sn-glycerol 3-phosphate to form 1-acyl-sn-glycerol 3-phosphate (lysophosphatidic acid or LPA). The next three steps are localized to the endoplasmic reticulum membrane. The enzyme 1-acyl-sn-glycerol-3-phosphate acyltransferase converts LPA into phosphatidic acid (1,2-diacyl-sn-glycerol 3-phosphate) by esterifying an acyl-group to the sn-2 position of the glycerol backbone. Next, magnesium-dependent phosphatidate phosphatase catalyzes the conversion of phosphatidic acid into diacylglycerol. Last, the enzyme diacylglycerol O-acyltransferase synthesizes triacylglycerol from diacylglycerol and a fatty acyl-CoA.

Reactions and transport
1. NADH + Dihydroxyacetone phosphate + Hydrogen Ion => NAD + Glycerol 3-phosphate; catalyst: Glycerol-3-phosphate dehydrogenase [NAD(+)], cytoplasmic (GPD1)
2. Docosanoyl-CoA + Glycerol 3-phosphate => Coenzyme A + LPA(22:0/0:0); catalyst: Glycerol-3-phosphate acyltransferase 1, mitochondrial (GPAM)
3. Heptadecanoyl-CoA + LPA(22:0/0:0) => Coenzyme A + PA(22:0/17:0); catalyst: 1-acyl-sn-glycerol-3-phosphate acyltransferase alpha (AGPAT1)
4. Water + PA(22:0/17:0) => Phosphate + DG(22:0/17:0/0:0); catalyst: Phosphatidate phosphatase LPIN1 (LPIN1)
5. Anteisoheneicosanoyl-CoA + DG(22:0/17:0/0:0) => Coenzyme A + TG(22:0/17:0/a-21:0); catalyst: Diacylglycerol O-acyltransferase 1 (DGAT1)

Linked pathways
Glycolysis via Dihydroxyacetone phosphate

Proteins
Glycerol-3-phosphate acyltransferase 1, mitochondrial (GPAM, Q9HCL2); Glycerol-3-phosphate dehydrogenase [NAD(+)], cytoplasmic (GPD1, P21695); 1-acyl-sn-glycerol-3-phosphate acyltransferase alpha (AGPAT1, Q99943); Diacylglycerol O-acyltransferase 1 (DGAT1, O75907); Phosphatidate phosphatase LPIN1 (LPIN1, Q14693)

Metabolites
Anteisoheneicosanoyl-CoA; Coenzyme A; DG(22:0/17:0/0:0); Dihydroxyacetone phosphate; Docosanoyl-CoA; Glycerol 3-phosphate; Heptadecanoyl-CoA; Hydrogen Ion; LPA(22:0/0:0); NAD; NADH; PA(22:0/17:0); Phosphate; TG(22:0/17:0/a-21:0); Water

References
PMID 18238778, PMID 21873652, PMID 16214399, PMID 8944226, PMID 24549054, PMID 7772607, PMID 14702039, PMID 17974005